Pathway: Carbon metabolism - Streptococcus troglodytae
KEGG pathway strg01200
Organism: Streptococcus troglodytae (Prokaryotes > Bacteria > Bacilli > Streptococcus)
The steps and any description are KEGG's general ones. This genome's genes are matched to them by orthology.
Class: Pathway map

[Glycolysis (Embden-Meyerhof pathway), glucose => pyruvate (module M00001, complete in this genome)]
1. alpha-D-Glucose => alpha-D-Glucose 6-phosphate. ATP + alpha-D-Glucose <=> ADP + alpha-D-Glucose 6-phosphate (R01786, EC 2.7.1.2). Catalysed by glucokinase: SRT_15760.
2. alpha-D-Glucose 6-phosphate <=> D-Fructose 6-phosphate (R13199, EC 5.3.1.9). Catalysed by glucose-6-phosphate isomerase: pgi (SRT_17980).
3. D-Fructose 6-phosphate => D-Fructose 1,6-bisphosphate. ATP + D-Fructose 6-phosphate <=> ADP + D-Fructose 1,6-bisphosphate (R00756, EC 2.7.1.11). Catalysed by 6-phosphofructokinase 1: pfk (SRT_08520).
4. D-Fructose 1,6-bisphosphate <=> Glycerone phosphate + D-Glyceraldehyde 3-phosphate (R01068, EC 4.1.2.13). Catalysed by fructose-bisphosphate aldolase, class II: fbaA (SRT_01060).
5. Glycerone phosphate <=> D-Glyceraldehyde 3-phosphate. D-Glyceraldehyde 3-phosphate <=> Glycerone phosphate (R01015, EC 5.3.1.1). Catalysed by triosephosphate isomerase (TIM): tpiA (SRT_14100).
6. D-Glyceraldehyde 3-phosphate <=> 3-Phospho-D-glyceroyl phosphate. D-Glyceraldehyde 3-phosphate + Orthophosphate + NAD+ <=> 3-Phospho-D-glyceroyl phosphate + NADH + H+ (R01061, EC 1.2.1.12). Catalysed by glyceraldehyde 3-phosphate dehydrogenase (phosphorylating): gapC (SRT_17440).
7. 3-Phospho-D-glyceroyl phosphate <=> 3-Phospho-D-glycerate. ATP + 3-Phospho-D-glycerate <=> ADP + 3-Phospho-D-glyceroyl phosphate (R01512, EC 2.7.2.3). Catalysed by phosphoglycerate kinase: pgk (SRT_17430).
8. 3-Phospho-D-glycerate <=> 2-Phospho-D-glycerate. 2-Phospho-D-glycerate <=> 3-Phospho-D-glycerate (R01518, EC 5.4.2.11). Catalysed by 2,3-bisphosphoglycerate-dependent phosphoglycerate mutase: pmgY (SRT_15240).
9. 2-Phospho-D-glycerate <=> Phosphoenolpyruvate. 2-Phospho-D-glycerate <=> Phosphoenolpyruvate + H2O (R00658, EC 4.2.1.11). Catalysed by enolase 1/2/3: eno (SRT_08080).
10. Phosphoenolpyruvate => Pyruvate. ATP + Pyruvate <=> ADP + Phosphoenolpyruvate (R00200, EC 2.7.1.40). Catalysed by pyruvate kinase: pykF (SRT_08530).

[Serine biosynthesis, glycerate-3P => serine (module M00020, complete in this genome)]
1. 3-Phospho-D-glycerate => 3-Phosphonooxypyruvate. 3-Phospho-D-glycerate + NAD+ <=> 3-Phosphonooxypyruvate + NADH + H+ (R01513, EC 1.1.1.95). Catalysed by D-3-phosphoglycerate dehydrogenase / 2-oxoglutarate reductase: serA (SRT_04800).
2. 3-Phosphonooxypyruvate => O-Phospho-L-serine. O-Phospho-L-serine + 2-Oxoglutarate <=> 3-Phosphonooxypyruvate + L-Glutamate (R04173, EC 2.6.1.52). Catalysed by phosphoserine aminotransferase: serC (SRT_04780).
3. O-Phospho-L-serine => L-Serine. O-Phospho-L-serine + H2O <=> L-Serine + Orthophosphate (R00582, EC 3.1.3.3). Catalysed by phosphoserine phosphatase: serB (SRT_07860).

[Citrate cycle, first carbon oxidation, oxaloacetate => 2-oxoglutarate (module M00010, complete in this genome)]
1. Oxaloacetate + Acetyl-CoA <=> Citrate. Citrate + CoA <=> Acetyl-CoA + H2O + Oxaloacetate (R00351, EC 2.3.3.5). Catalysed by 2-methylcitrate synthase: citZ (SRT_14530).
2. Citrate => Isocitrate. Citrate <=> cis-Aconitate + H2O (R01325, EC 4.2.1.3). Catalysed by aconitate hydratase A / 2-methylisocitrate dehydratase: SRT_14540. Then: Isocitrate <=> cis-Aconitate + H2O (R01900, EC 4.2.1.3). Catalysed by aconitate hydratase A / 2-methylisocitrate dehydratase: SRT_14540. Alternatively: Citrate <=> Isocitrate (R01324, EC 4.2.1.3). Catalysed by aconitate hydratase A / 2-methylisocitrate dehydratase: SRT_14540.
3. Isocitrate => 2-Oxoglutarate. Isocitrate + NADP+ <=> Oxalosuccinate + NADPH + H+ (R01899, EC 1.1.1.42). Catalysed by isocitrate dehydrogenase: SRT_14520. Then: Oxalosuccinate <=> 2-Oxoglutarate + CO2 (R00268, EC 1.1.1.42). Catalysed by isocitrate dehydrogenase: SRT_14520. Alternatively: Isocitrate + NADP+ <=> 2-Oxoglutarate + CO2 + NADPH + H+ (R00267, EC 1.1.1.42). Catalysed by isocitrate dehydrogenase: SRT_14520.

[Cysteine biosynthesis, serine => cysteine (module M00021, complete in this genome)]
1. L-Serine => O-Acetyl-L-serine. L-Serine + Acetyl-CoA <=> O-Acetyl-L-serine + CoA (R00586, EC 2.3.1.30). Catalysed by serine O-acetyltransferase: SRT_01540.
2. O-Acetyl-L-serine + Hydrogen sulfide => L-Cysteine. O-Acetyl-L-serine + Hydrogen sulfide <=> L-Cysteine + Acetate (R00897, EC 2.5.1.47). Catalysed by cysteine synthase: cysK (SRT_16190).

[Phosphate acetyltransferase-acetate kinase pathway, acetyl-CoA => acetate (module M00579, complete in this genome)]
1. Acetyl-CoA <=> Acetyl phosphate. Acetyl-CoA + Orthophosphate <=> CoA + Acetyl phosphate (R00230, EC 2.3.1.8). Catalysed by phosphate acetyltransferase: SRT_09890.
2. Acetyl phosphate <=> Acetate. ATP + Acetate <=> ADP + Acetyl phosphate (R00315, EC 2.7.2.1). Catalysed by acetate kinase: ackA (SRT_02020).

[Reductive pentose phosphate cycle (Calvin cycle) (module M00165, partly present)]
1. CO2 + D-Ribulose 1,5-bisphosphate => 3-Phospho-D-glycerate. Reaction R00024. No gene is listed for this step.
2. 3-Phospho-D-glycerate <=> 3-Phospho-D-glyceroyl phosphate. Reaction R01512 (pgk), as in step 7 of module M00001.
3. 3-Phospho-D-glyceroyl phosphate <=> D-Glyceraldehyde 3-phosphate. Reaction R01061 (gapC), as in step 6 of module M00001.
4. D-Glyceraldehyde 3-phosphate <=> Glycerone phosphate. Reaction R01015 (tpiA), as in step 5 of module M00001.
5. D-Glyceraldehyde 3-phosphate + Glycerone phosphate <=> D-Fructose 1,6-bisphosphate. Reaction R01068 (fbaA), as in step 4 of module M00001.
6. D-Fructose 1,6-bisphosphate => D-Fructose 6-phosphate. Reaction R00762. No gene is listed for this step.
7. D-Fructose 6-phosphate + D-Glyceraldehyde 3-phosphate <=> D-Erythrose 4-phosphate + D-Xylulose 5-phosphate (R01067, EC 2.2.1.1). Catalysed by transketolase: tkt1 (SRT_18140).
8. D-Erythrose 4-phosphate + Glycerone phosphate => Sedoheptulose 1,7-bisphosphate. Sedoheptulose 1,7-bisphosphate <=> Glycerone phosphate + D-Erythrose 4-phosphate (R01829, EC 4.1.2.13). Catalysed by fructose-bisphosphate aldolase, class II: fbaA.
9. From the product of step 7: D-Erythrose 4-phosphate + D-Fructose 6-phosphate <=> Sedoheptulose 7-phosphate + D-Glyceraldehyde 3-phosphate. Reaction R08575. No gene is listed for this step.
10. From the product of step 8: Sedoheptulose 1,7-bisphosphate => Sedoheptulose 7-phosphate. Reaction R01845. No gene is listed for this step.
11. Sedoheptulose 7-phosphate + D-Glyceraldehyde 3-phosphate <=> D-Ribose 5-phosphate + D-Xylulose 5-phosphate (R01641, EC 2.2.1.1). Catalysed by transketolase: tkt1.
12. D-Ribose 5-phosphate <=> D-Ribulose 5-phosphate (R01056, EC 5.3.1.6). Catalysed by ribose 5-phosphate isomerase A: rpiA (SRT_08190).
13. From the product of step 11: D-Xylulose 5-phosphate <=> D-Ribulose 5-phosphate. D-Ribulose 5-phosphate <=> D-Xylulose 5-phosphate (R01529, EC 5.1.3.1). Catalysed by ribulose-phosphate 3-epimerase: SRT_17530, SRT_17540.
14. D-Ribulose 5-phosphate => D-Ribulose 1,5-bisphosphate. Reaction R01523. No gene is listed for this step.

[C4-dicarboxylic acid cycle, phosphoenolpyruvate carboxykinase type (module M00170, partly present)]
1. Phosphoenolpyruvate => Oxaloacetate. Orthophosphate + Oxaloacetate <=> H2O + Phosphoenolpyruvate + CO2 (R00345, EC 4.1.1.31). Catalysed by phosphoenolpyruvate carboxylase: SRT_14140.
2. Oxaloacetate <=> L-Aspartate. Reaction R00355. No gene is listed for this step.
3. L-Aspartate <=> Oxaloacetate. Reaction R00355. No gene is listed for this step.
4. Oxaloacetate => Phosphoenolpyruvate. ATP + Oxaloacetate <=> ADP + Phosphoenolpyruvate + CO2 (R00341, EC 4.1.1.49). Catalysed by phosphoenolpyruvate carboxykinase (ATP): SRT_07190.

[Further reactions]
Acetyl-CoA => Malonyl-CoA. ATP + Acetyl-CoA + HCO3- <=> ADP + Orthophosphate + Malonyl-CoA (R00742, EC 6.4.1.2). Catalysed by acetyl-CoA carboxylase, biotin carboxylase subunit: accC (SRT_03880); acetyl-CoA carboxylase carboxyl transferase subunit alpha: accA (SRT_03900); acetyl-CoA carboxylase carboxyl transferase subunit beta: SRT_03890; acetyl-CoA carboxylase biotin carboxyl carrier protein: bccP (SRT_03860).
Glycine => L-Serine. 5,10-Methylenetetrahydrofolate + Glycine + H2O <=> Tetrahydrofolate + L-Serine (R00945, EC 2.1.2.1). Catalysed by glycine hydroxymethyltransferase: glyA (SRT_09550).
Glycine => Ammonia. Glycine + Tetrahydrofolate + NAD+ <=> 5,10-Methylenetetrahydrofolate + Ammonia + CO2 + NADH + H+ (R01221, EC 1.4.1.27). Catalysed by dihydrolipoyl dehydrogenase: adhD (SRT_01310).
Formate + Tetrahydrofolate => 10-Formyltetrahydrofolate. Tetrahydrofolate + Formate + ATP <=> ADP + Orthophosphate + 10-Formyltetrahydrofolate (R00943, EC 6.3.4.3). Catalysed by formate--tetrahydrofolate ligase: fthS (SRT_09640).
10-Formyltetrahydrofolate => 5,10-Methenyltetrahydrofolate. 5,10-Methenyltetrahydrofolate + H2O <=> 10-Formyltetrahydrofolate + H+ (R01655, EC 3.5.4.9). Catalysed by methylenetetrahydrofolate dehydrogenase (NADP+) / methenyltetrahydrofolate cyclohydrolase: folD (SRT_15480).
5,10-Methenyltetrahydrofolate => 5,10-Methylenetetrahydrofolate. 5,10-Methylenetetrahydrofolate + NADP+ <=> 5,10-Methenyltetrahydrofolate + NADPH (R01220, EC 1.5.1.5). Catalysed by methylenetetrahydrofolate dehydrogenase (NADP+) / methenyltetrahydrofolate cyclohydrolase: folD.
Dihydrolipoylprotein => Lipoylprotein. Dihydrolipoylprotein + NAD+ <=> Lipoylprotein + NADH + H+ (R03815, EC 1.8.1.4). Catalysed by dihydrolipoyl dehydrogenase: adhD.
D-Ribose 5-phosphate <=> 5-Phospho-alpha-D-ribose 1-diphosphate. ATP + D-Ribose 5-phosphate <=> AMP + 5-Phospho-alpha-D-ribose 1-diphosphate (R01049, EC 2.7.6.1). Catalysed by ribose-phosphate pyrophosphokinase: prs (SRT_00210), krpS (SRT_09840).
(Z)-But-2-ene-1,2,3-tricarboxylate <=> (2S,3R)-3-Hydroxybutane-1,2,3-tricarboxylate. (2S,3R)-3-Hydroxybutane-1,2,3-tricarboxylate <=> (Z)-But-2-ene-1,2,3-tricarboxylate + H2O (R04425, EC 4.2.1.99). Catalysed by aconitate hydratase A / 2-methylisocitrate dehydratase: SRT_14540.
Pyruvate => Acetyl-CoA. Pyruvate + CoA + NAD+ <=> Acetyl-CoA + CO2 + NADH + H+ (R00209, EC 1.2.1.104). Catalysed by pyruvate dehydrogenase E1 component subunit alpha: adhA (SRT_01280); pyruvate dehydrogenase E1 component subunit beta: SRT_01290; dihydrolipoyl dehydrogenase: adhD; pyruvate dehydrogenase E2 component (dihydrolipoyllysine-residue acetyltransferase): SRT_01300.
D-Glyceraldehyde 3-phosphate => 3-Phospho-D-glycerate. D-Glyceraldehyde 3-phosphate + NADP+ + H2O <=> 3-Phospho-D-glycerate + NADPH + H+ (R01058, EC 1.2.1.9). Catalysed by glyceraldehyde-3-phosphate dehydrogenase (NADP+): gapN (SRT_14470).
2-Oxoglutarate => Succinyl-CoA. 2-Oxoglutarate + CoA + NAD+ <=> Succinyl-CoA + CO2 + NADH + H+ (R08549, EC 1.2.1.105). Catalysed by dihydrolipoyl dehydrogenase: adhD.
alpha-D-Glucose 6-phosphate <=> beta-D-Fructose 6-phosphate (R02740, EC 5.3.1.9). Catalysed by glucose-6-phosphate isomerase: pgi.
L-Serine => Ammonia + Pyruvate. L-Serine <=> Pyruvate + Ammonia (R00220, EC 4.3.1.19). Catalysed by threonine dehydratase: ilvA (SRT_18740).
Formaldehyde => Formate. S-Formylglutathione + H2O <=> Formate + Glutathione (R00527, EC 3.1.2.12). Catalysed by S-formylglutathione hydrolase: SRT_01190.
Formaldehyde => Formate. S-(Hydroxymethyl)glutathione + NAD+ <=> S-Formylglutathione + NADH + H+ (R06983, EC 1.1.1.284). Catalysed by S-(hydroxymethyl)glutathione dehydrogenase / alcohol dehydrogenase: SRT_01200.
Links beta-D-Glucose and D-Glucono-1,5-lactone. beta-D-Glucose + NAD+ <=> D-Glucono-1,5-lactone + NADH + H+ (R01520, EC 1.1.1.47). Catalysed by glucose 1-dehydrogenase: SRT_12320.
Links beta-D-Glucose and D-Glucono-1,5-lactone. beta-D-Glucose + NADP+ <=> D-Glucono-1,5-lactone + NADPH + H+ (R01521, EC 1.1.1.47). Catalysed by glucose 1-dehydrogenase: SRT_12320.

[Modules complete in this genome]
Serine biosynthesis, glycerate-3P => serine (M00020)
Cysteine biosynthesis, serine => cysteine (M00021)
Citrate cycle, first carbon oxidation, oxaloacetate => 2-oxoglutarate (M00010)
Glycolysis, core module involving three-carbon compounds (M00002)
PRPP biosynthesis, ribose-5P => PRPP (M00005)
Glycolysis (Embden-Meyerhof pathway), glucose => pyruvate (M00001)
Phosphate acetyltransferase-acetate kinase pathway, acetyl-CoA => acetate (M00579)
Pyruvate oxidation, pyruvate => acetyl-CoA (M00307)
